One subsystem of KBase model GCF_000007385.1, a genome-scale metabolic model of Xanthomonas oryzae pv. oryzae KACC 10331: 3 reactions and 3 genes.
The model file names no subsystems; reactions are grouped by the subsystem or pathway that their identifiers have in BiGG, VMH, KEGG or MetaCyc, so a group may be only a fragment of its pathway.

1. (R)-3-Hydroxybutanoate:NAD+ oxidoreductase, EC 1.1.1.30
   NAD + (R)-3-Hydroxybutanoate <-> NADH + H+ + Acetoacetate  (cytosol)
   Genes: XOO_RS10845

2. succinyl-CoA:acetoacetate CoA-transferase, EC 2.8.3.5
   Succinyl-CoA + Acetoacetate <-> Succinate + Acetoacetyl-CoA  (cytosol)
   Genes: XOO_RS03875 or XOO_RS03870

3. acetyl-CoA:acetoacetyl-CoA C-acetyltransferase (thioester-hydrolysing, carboxymethyl-forming), EC 2.3.3.10, 4.1.3.5
   H2O + Acetyl-CoA + Acetoacetyl-CoA -> CoA + H+ + HMG-CoA  (cytosol)

Subsystem: Synthesis and degradation of ketone bodies